553184.4 (emmamglass/ProbioticsAndWomensHealth): Reactions with no subsystem
Organism: Lancefieldella rimae ATCC 49626
70 reactions and 50 genes.
The model names genes by KEGG entries, such as magq:MGMAQ_3332. These are probably homologs, not this organism's own genes.

1. Pled (rxn26310_c), EC 2.7.7.65
   2 GTP <=> 2 PPi + 2 H+ + cdiGMP  (cytosol)
   Genes: magq:MGMAQ_3332 or pcay:FRD00_14370 or mmaz:MmTuc01_3093 or mrm:A7982_09144 or hyo:NNO_1164 or wma:WM2015_2827 or ccro:CMC5_062170 or caby:Cabys_1654 or mgm:Mmc1_2943

2. Phosphodiesterase (Misleading) (rxn26073_c), EC 3.1.4.52
   H2O + cdiGMP <=> 5'-Phosphoguanylyl(3'->5')guanosine + H+  (cytosol)
   Genes: vcx:VAA049_1151

3. Atp:L-Selenomethione S-Adenosyltransferase (rxn03264_c), EC 2.5.1.6
   Selenomethionine + H2O + ATP <=> Se-Adenosylselenomethionine + Phosphate + PPi + H+  (cytosol)
   Genes: apv:Apar_0501

4. ATP:adenylylsulfate 3'-phosphotransferase (rxn03372_c), EC 2.7.1.25
   Adenylylselenate + ATP <=> 3'-Phosphoadenylylselenate + ADP + H+  (cytosol)
   Genes: pmob:HG718_01310 or rpe:RPE_1761 or mkc:kam1_426 or nio:NITINOP_1277 or boi:BLM15_06860

5. N-Acetylmuramoyl-Ala amidohydrolase (rxn02875_c), EC 3.5.1.28
   N-Acetylmuramoyl-Ala + H2O <=> N-Acetyl-D-muramoate + L-Alanine  (cytosol)
   Genes: lagl:BEN83_03485 or tpy:CQ11_03160 or elm:ELI_3850 or euz:DVS28_a5103 or cth:Cthe_0605 or aft:BBF96_05200

6. Protein biosynthesis (protein_rxn)
   0.05 L-Histidine + 0.5 L-Alanine + 0.25 L-Arginine + 0.5 L-Asparagine + 0.5 L-Aspartate + 0.05 L-Cysteine + 0.25 L-Glutamine + 0.5 L-Glutamate + 0.5 Glycine + 0.5 L-Isoleucine + 0.5 L-Leucine + 0.5 L-Lysine + 0.25 L-Methionine + 0.5 L-Phenylalanine + 0.25 L-Proline + 0.5 L-Serine + 0.5 L-Threonine + 0.05 L-Tryptophan + 0.25 L-Tyrosine + 0.5 L-Valine + H2O + 20 ATP => Protein biosynthesis + 20 ADP + 20 Phosphate  (cytosol)

7. Biomass Reaction (biomass_GmNeg)
   0.4 Protein biosynthesis + 0.15 RNA transcription + 0.05 DNA replication + 0.05 Lipid + 0.2 Cofactor Pool + 20 H2O + 20 ATP => Biomass + 20 ADP + 20 Phosphate  (cytosol)

8. R08125 (rxn15724_c), EC 3.5.-.-
   Fructoselysine 6-phosphate + H2O <=> D-Lysine + beta-D-Glucose 6-phosphate  (cytosol)
   Genes: alf:CFBP5473_24040

9. 6-Phospho-Beta-D-Glucosyl-(1->4)-D-Glucose 6-Phosphoglucohydrolase (rxn15078_c), EC 3.2.1.86
   cellobiose 6-phoshate + H2O <=> beta-D-Glucose + beta-D-Glucose 6-phosphate  (cytosol)
   Genes: apv:Apar_0078 or sof:NCTC11214_02786

10. Fructokinase (rxn33497_c), EC 2.7.1.1, 2.7.1.4
   ATP + D-Fructose <=> ADP + H+ + D-fructose-6-phosphate  (cytosol)
   Genes: olo:ADJ70_07440 or cbol:CGC65_14115

11. Purine-Nucleoside:Phosphate Ribosyltransferase (rxn01684_c), EC 2.4.2.1
   Purine + Ribose 1-phosphate => Nebularine + Phosphate  (cytosol)
   Genes: apv:Apar_0977 or apv:Apar_0141

12. tRNA-guanine:queuine tRNA-ribosyltransferase (rxn06485_c), EC 2.4.2.29
   Base Q + tRNA guanine <=> tRNA queuine + Guanine  (cytosol)
   Genes: apv:Apar_0518 or psf:PSE_3210

13. Os03g0599800 protein (rxn21936_c), EC 5.4.99.30
   UDP-L-arabinofuranose <=> UDP-L-arabinose  (cytosol)
   Genes: apv:Apar_0647

14. 3'(2'),5'-BISPHOSPHATE-NUCLEOTIDASE-RXN (rxn32810_c), EC 3.1.3.7
   Adenosine 3-5-bisphosphate + H2O => Phosphate + AMP  (cytosol)
   Genes: apv:Apar_0828 or dal:Dalk_2742

15. (FeFe)-hydrogenase (rxn35454_c), EC 1.12.7.2, 1.12.99.-
   2 H+ + 2 Reducedferredoxin <=> 2 Oxidizedferredoxin + H2  (cytosol)
   Genes: nth:Nther_0884

16. rxn41598_c, EC 1.18.6.2
   12 Reduced-ferredoxins + 40 H2O + 40 ATP + N2 <=> 12 Oxidized-ferredoxins + 40 ADP + 40 Phosphate + 2 NH3 + 26 H+ + 3 H2  (cytosol)

17. Udp-N-Acetyl-D-Galactosamine:D-Glucuronyl-N-Acetyl-1,3-Beta-D-Galactosaminylproteoglycan Beta-1,4-N-Acetylgalactosaminyltransferase (rxn06741_c), EC 2.4.1.175
   D-Glucuronyl-N-acetyl-1,3-beta-D-galactosaminylproteoglycan + UDP-N-acetyl-D-galactosamine <=> N-Acetyl-beta-D-galactosaminyl-1,4-beta-D-glucuronyl-N-acetyl-1,3- beta-D-galactosaminylproteoglycan + UDP  (cytosol)
   Genes: fbl:Fbal_0446

18. Alpha-D-Glucuronate:N-Acetyl-Beta-D-Galactosaminyl-(1->4)-Beta-D-Glucuronosyl-Proteoglycan 3-Beta-Glucuronosyltransferase (rxn07241_c), EC 2.4.1.226
   N-Acetyl-beta-D-galactosaminyl-(1->4)-beta-D- glucuronosylproteoglycan + UDPglucuronate <=> beta-D-Glucuronosyl-(1->3)-N-acetyl-beta-D-galactosaminyl-(1->4)- beta-D-glucuronosylproteoglycan + UDP  (cytosol)
   Genes: fbl:Fbal_0446

19. O3-Acetyl-L-serine acetate-lyase (adding hydrogen sulfide) (rxn33241_c), EC 2.5.1.47, 2.5.1.49
   H2S2O3 + O-Acetyl-L-serine + trdrd <=> Sulfite + Acetate + H+ + L-Cysteine + trdox  (cytosol)
   Genes: aeq:AEQU_1955 or apv:Apar_0372

20. Hydrogen Sulfide Nadp Oxidoreductase (rxn31408_c)
   3 H2O + NADP + H2S <=> NADPH + 5 H+ + Sulfite  (cytosol)

21. O-Succinylhomoserine (Thiol)-Lyase (rxn32907_c), EC 2.5.1.48
   L-Cysteine + O-Succinyl-L-homoserine => Cystathionine + Succinate + H+  (cytosol)
   Genes: olo:ADJ70_08410

22. Monocarboxylic acid amide amidohydrolase (rxn06522_c), EC 3.5.1.4
   Monocarboxylic acid amide + H2O <=> NH3 + Carboxylic acid  (cytosol)
   Genes: lagg:B0E33_10030

23. dTDPglucose 4-epimerase (rxn32605_c), EC 5.1.3.2
   dTDPglucose <=> dTDP-galactose  (cytosol)
   Genes: apv:Apar_0346

24. Acetaldehyde oxime hydro-lyase (rxn02030_c), EC 4.99.1.5
   Aldoxime <=> R-CN + H2O  (cytosol)
   Genes: noh:G5V57_16060

25. 4-(phosphonooxy)threonine:NAD oxidoreductase (rxn11663_c), EC 1.1.1.262
   NAD + 4-(Phosphonooxy)-threonine => NADH + CO2 + 3-Amino-2-oxopropyl phosphate  (cytosol)
   Genes: rhj:HZY79_12550

26. [enzyme]-S-sulfanylcysteine:tRNA-uridine sulfurtransferase(ATP-hydrolysing) (rxn14132_c), EC 2.8.1.4
   tRNA uridine + C15812 + ATP <=> tRNA containing s2U + C15811 + PPi + AMP  (cytosol)
   Genes: apv:Apar_0912

27. CTP:tRNA cytidylyltransferase (rxn16221_c), EC 2.7.7.72
   tRNA with a 3' cytidine + CTP <=> tRNA with a 3' CC + PPi + H+  (cytosol)
   Genes: apv:Apar_0497

28. ATP:tRNA adenylyltransferase (rxn16223_c), EC 2.7.7.72
   tRNA with a 3' CC + ATP <=> tRNA with a 3' CCA end + PPi + H+  (cytosol)
   Genes: apv:Apar_0497

29. NADH:(quinone-acceptor) oxidoreductase (rxn06429_c), EC 1.6.5.2
   Vitamin K + NADH + H+ <=> Reduced Vitamin K + NAD  (cytosol)
   Genes: dey:HYN24_03970

30. ATP:N-acetyl-D-glucosamine 1-phosphotransferase (rxn15882_c), EC 2.7.1.162
   ATP + N-Acetyl-beta-D-glucosamine <=> 2-acetamido-2-deoxy-1-O-phosphonato-alpha-D-glucopyranose + ADP + H+  (cytosol)
   Genes: pfus:ADJ77_02985

31. Acylphosphatase (rxn34191_c), EC 3.6.1.7
   H2O + 1,3-Bisphospho-D-glycerate => Phosphate + H+ + 3-Phosphoglycerate  (cytosol)
   Genes: olo:ADJ70_12030

32. palmitoyl-UDP-glucosyltransferase (monoglucosyl) (rxn10280_c)
   1,2-Diacyl-sn-glycerol dihexadecanoyl + UDP-glucose <=> Monoglucosyl-1,2 dipalmitoylglycerol + UDP  (cytosol)

33. palmitoyl-UDP-glucosyltransferase (diglucosyl) (rxn10271_c)
   UDP-glucose + Monoglucosyl-1,2 dipalmitoylglycerol <=> Diglucosyl-1,2 dipalmitoylglycerol + UDP  (cytosol)

34. Lipid composition (lipid_rxn)
   0.005 Phosphatidylglycerophosphate ditetradecanoyl + 0.005 Phosphatidylglycerophosphate dihexadecanoyl + 0.005 Phosphatidylglycerol dioctadecanoyl + 0.005 Diglucosyl-1,2 dimyristoylglycerol + 0.005 Diglucosyl-1,2 dipalmitoylglycerol + 0.005 Monoglucosyl-1,2 dipalmitoylglycerol + 0.005 Monoglucosyl-1,2 dimyristoylglycerol => Lipid  (cytosol)

35. Nitrite:Nitrite Oxidoreductase (rxn16597_c), EC 1.7.6.1
   3 Nitrite <=> Nitrate + 2 NO + H2O + H+  (cytosol)

36. Nitric Oxide,Nad(P)H:Oxygen Oxidoreductase (rxn20769_c), EC 1.14.12.17
   NADH-P-OR-NOP + 2 O2 + 2 NO <=> NAD(P)+ + H+ + 2 Nitrate  (cytosol)

37. 4-Aminobenzoate Hydroxylase (rxn18920_c), EC 1.14.13.27
   O2 + 2 H+ + ABEE + NADH-P-OR-NOP <=> H2O + CO2 + p-Aminophenol + NAD(P)+  (cytosol)

38. rxn40643_c, EC 1.14.14.47
   3 Reduced-flavodoxins + 4 O2 + 2 L-Arginine + 4 H+ <=> 3 Oxidized-flavodoxins + 4 H2O + 2 Citrulline + 2 NO  (cytosol)

39. myristoyl-UDP-glucosyltransferase (monoglucosyl) (rxn10281_c)
   1,2-Diacyl-sn-glycerol ditetradecanoyl + UDP-glucose <=> Monoglucosyl-1,2 dimyristoylglycerol + UDP  (cytosol)

40. myristoyl-UDP-glucosyltransferase (diglucosyl) (rxn10272_c)
   UDP-glucose + Monoglucosyl-1,2 dimyristoylglycerol <=> UDP + Diglucosyl-1,2 dimyristoylglycerol  (cytosol)

41. protoporphyrinogen oxidase anaerobic (rxn13893_c)
   ProtoporphyrinogenIX <=> 6 H+ + Protoporphyrin  (cytosol)

42. Protoporphyrinogen oxidase (rxn28460_c), EC 1.3.3.4
   3 O2 + 6 H+ + ProtoporphyrinogenIX <=> 6 H2O + Protoporphyrin  (cytosol)

43. RNA transcription (rna_rxn)
   0.5 CTP + 0.5 UTP + 2 ATP + 0.5 GTP + H2O => RNA transcription + 2 ADP + 2 Phosphate + PPi  (cytosol)

44. diacylglycerol kinase (n-C14:0) (rxn08295_c), EC 2.7.1.107
   ATP + 1,2-Diacyl-sn-glycerol ditetradecanoyl <=> 1,2-ditetradecanoyl-sn-glycerol 3-phosphate + ADP  (cytosol)

45. CDP-Diacylglycerol pyrophostatase (n-C14:0) (rxn08200_c), EC 3.6.1.26
   CDP-1,2-ditetradecanoylglycerol + H2O <=> CMP + H+ + 1,2-ditetradecanoyl-sn-glycerol 3-phosphate  (cytosol)

46. Phospholipase A1 (phosphatidate, n-C14:0) (periplasm) (rxn09124_c), EC 3.1.1.32
   H2O + 1,2-ditetradecanoyl-sn-glycerol 3-phosphate <=> H+ + Myristic acid + 2-tetradecanoyl-sn-glycerol 3-phosphate  (cytosol)

47. Lysophospholipase L2 (2-acylglycerophosphotidate, n-C14:0) (rxn08818_c), EC 3.1.1.5
   2-tetradecanoyl-sn-glycerol 3-phosphate + H2O <=> Myristic acid + 2 H+ + Glycerol-3-phosphate  (cytosol)

48. Lysophospholipase L1 (2-acylglycerophosphotidate, n-C18:0) (periplasm) (rxn08801_c), EC 3.1.1.5
   1-octadecanoyl-sn-glycerol 3-phosphate + H2O <=> H+ + Glycerol-3-phosphate + ocdca  (cytosol)

49. Lysophospholipase L2 (2-acylglycerophosphotidate, n-C16:0) (rxn08820_c), EC 3.1.1.5
   2-hexadecanoyl-sn-glycerol 3-phosphate + H2O <=> 2 H+ + Glycerol-3-phosphate + Palmitate  (cytosol)

50. Phosphatidylglycerol synthase (n-C16:0) (rxn09111_c), EC 2.7.8.5
   Glycerol-3-phosphate + CDP-1,2-dihexadecanoylglycerol <=> CMP + Phosphatidylglycerophosphate dihexadecanoyl  (cytosol)

51. Phosphatidylglycerol synthase (n-C14:0) (rxn09109_c), EC 2.7.8.5
   Glycerol-3-phosphate + CDP-1,2-ditetradecanoylglycerol <=> CMP + Phosphatidylglycerophosphate ditetradecanoyl  (cytosol)

52. Fatty acid oxidation (hexadecanoate:ubiquinone) (rxn13698_c)
   7 H2O + ATP + 7 NAD + 8 CoA + Palmitate + 7 Ubiquinone-8 <=> 7 Ubiquinol-8 + 7 NADH + PPi + AMP + 8 Acetyl-CoA + 8 H+  (cytosol)

53. Fatty acid oxidation (octadecanoate) (rxn10106_c)
   8 NADH + PPi + AMP + 9 Acetyl-CoA + 9 H+ + 8 FADH2 => 8 H2O + ATP + 8 NAD + 9 CoA + 8 FAD + ocdca  (cytosol)

54. Phospholipase A2 (phosphatidate, n-C18:0) (periplasm) (rxn09149_c), EC 3.1.1.4
   1,2-dioctadecanoyl-sn-glycerol 3-phosphate + H2O <=> 2 H+ + ocdca + 1-octadecanoyl-sn-glycerol 3-phosphate  (cytosol)

55. Cofactor Pool (cofactor_rxn)
   0.005 Na+ + 0.005 K+ + 0.005 Cl- + 0.005 BIOT + 0.005 PAN + 0.005 Pyridoxol + 0.005 Folate + 0.005 Nicotinamide + 0.005 ABEE + 0.005 Riboflavin + 0.005 Thiamin + 0.005 Co2+ + 0.005 Mn2+ + 0.005 Mg + 0.005 Ca2+ + 0.005 Fe2+ + 0.005 Acetyl-CoA + 0.0005 CoA + 0.0005 FAD + 0.005 NAD + 0.005 NADH + 0.005 NADP + 0.005 NADPH + 0.005 ATP + 0.005 ADP + 0.5 Phosphate + 0.005 PPi + 0.005 GTP + 0.005 GDP => Cofactor Pool  (cytosol)

56. Fatty acid oxidation (tetradecanoate) (rxn10105_c)
   6 NADH + PPi + AMP + 7 Acetyl-CoA + 7 H+ + 6 FADH2 => 6 H2O + ATP + 6 NAD + 7 CoA + 6 FAD + Myristic acid  (cytosol)

57. Phospholipase A1 (phosphatidate, n-C16:0) (periplasm) (rxn09126_c), EC 3.1.1.32
   H2O + 1,2-dihexadecanoyl-sn-glycerol 3-phosphate <=> H+ + Palmitate + 2-hexadecanoyl-sn-glycerol 3-phosphate  (cytosol)

58. diacylglycerol kinase (n-C16:0) (rxn34879_c), EC 2.7.1.107
   ATP + 1,2-Diacyl-sn-glycerol dihexadecanoyl <=> 1,2-dihexadecanoyl-sn-glycerol 3-phosphate + ADP  (cytosol)

59. CDP-Diacylglycerol pyrophostatase (n-C16:0) (rxn08202_c), EC 3.6.1.26
   CDP-1,2-dihexadecanoylglycerol + H2O <=> CMP + H+ + 1,2-dihexadecanoyl-sn-glycerol 3-phosphate  (cytosol)

60. NAD kinase (dTTP) (rxn10060_c), EC 2.7.1.23
   NAD + TTP <=> NADP + H+ + dTDP  (cytosol)

61. Sodium Pump (rxn18910_c), EC 3.6.3.9, 7.2.2.l
   H2O [extracellular] + ATP [cytosol] + 2 K+ [extracellular] + 3 Na+ [extracellular] <=> ADP [cytosol] + Phosphate [cytosol] + H+ [cytosol] + 2 K+ [cytosol] + 3 Na+ [cytosol]

62. Lumped Isoleucine Synthesis (rxn33937_c), EC 1.1.1.86, 4.2.1.9
   NADPH + H+ + 2-Aceto-2-hydroxybutanoate <=> H2O + NADP + 3MOP  (cytosol)

63. Hydrogen selenide:NADP+ oxidoreductase (rxn06418_c), EC 1.8.1.2
   3 H2O + 3 NADPH + Selenide <=> 3 NADP + 10 H+ + Selenite  (cytosol)

64. DNA replication (dna_rxn)
   dATP + 0.5 dCTP + TTP + 0.5 dGTP + 4 ATP + H2O => DNA replication + 4 ADP + 4 Phosphate + PPi  (cytosol)

65. proline oxidase (rxn13741_c), EC 1.5.1.2
   L-Proline + Ubiquinone-8 => H+ + 1-Pyrroline-5-carboxylate + Ubiquinol-8  (cytosol)

66. B-Galactosidase (rxn29965_c), EC 3.2.1.108, 3.2.1.23
   Galactose + D-Glucose => LACT + H2O  (cytosol)
   Genes: ttj:TTHB032

67. Cyanoglycoside glucohydrolase (rxn32425_c), EC 3.2.1.21
   Cyanoglycoside + H2O <=> Cyanohydrin + D-Glucose  (cytosol)
   Genes: now:GBF35_11770

68. UDPglucose:(S)-4-hydroxymandelonitrile beta-D-glucosyltransferase (rxn06822_c), EC 2.4.1.178, 2.4.1.63, 2.4.1.85
   UDP-glucose + Cyanohydrin <=> Cyanoglycoside + UDP  (cytosol)

69. cardiolipin synthase (periplasmic, n-C18:0) (rxn08231_c)
   2 Phosphatidylglycerol dioctadecanoyl <=> cardiolipin tetraoctadecanoyl + Glycerol  (cytosol)

70. cardiolipin hydrolase (periplasm, n-C18:0) (rxn08224_c)
   cardiolipin tetraoctadecanoyl + H2O <=> 1,2-dioctadecanoyl-sn-glycerol 3-phosphate + Phosphatidylglycerol dioctadecanoyl  (cytosol)